Pathway: Folate transport and metabolism - Listeria monocytogenes 07PF0776 (serotype 4b)
KEGG pathway lmp04981
Organism: Listeria monocytogenes 07PF0776 (serotype 4b) (Prokaryotes > Bacteria > Bacilli > Listeria)
Projected from a reference pathway through KEGG orthologs, so not all of it need apply to this organism.
Class: Organismal Systems > Digestive system

[Genes]
* MUO_06900: 5-formyltetrahydrofolate cyclo-ligase [K01934; EC 6.3.3.2]
* MUO_09615: dihydrofolate reductase [K00287; EC 1.5.1.3]
* glyA (MUO_12680): serine hydroxymethyltransferase [K00600; EC 2.1.2.1]
* thyA (MUO_09620): thymidylate synthase [K00560; EC 2.1.1.45]
